One subsystem of AGORA 1.03 Streptococcus salivarius JIM8777, a genome-scale metabolic model of Streptococcus salivarius JIM8777: 67 reactions and 30 genes.

1. 2,3-Cyclic UMP 3-nucleotidohydrolase
   2,3-cyclic UMP(1-) + H2O => 3-UMP(2-) + H+  (cytosol)
   Genes: g.26457.CDS.328

2. 2,3-Cyclic CMP 3-nucleotidohydrolase
   2,3-Cyclic CMP + H2O => 3-cmp + H+  (cytosol)
   Genes: g.26457.CDS.328

3. 2,3-Cyclic AMP 3-nucleotidohydrolase
   2,3-Cyclic AMP + H2O => 3-AMP(2-) + H+  (cytosol)
   Genes: g.26457.CDS.328

4. 2,3-Cyclic GMP 3-nucleotidohydrolase
   2,3-Cyclic GMP + H2O => 3-GMP + H+  (cytosol)
   Genes: g.26457.CDS.328

5. deoxycytidine kinase
   ATP + Deoxycytidine <=> ADP + dCMP + H+  (cytosol)

6. Cytidylate Kinase (dCMP), EC 2.7.4.13, 2.7.4.14, 2.7.4.25
   ATP + dCMP <=> ADP + dCDP  (cytosol)
   Genes: g.26457.CDS.473

7. adenylate kinase (dCTP)
   AMP + dCTP <=> ADP + dCDP  (cytosol)
   Genes: 347253.5.peg.1827

8. Nucleoside-Diphosphate Kinase (ATP:dCDP), EC 2.7.4.6
   ATP + dCDP <=> ADP + dCTP  (cytosol)
   Genes: g.26457.CDS.1075

9. Adenylate Kinase, EC 2.7.4.3
   AMP + ATP <=> 2 ADP  (cytosol)
   Genes: 347253.5.peg.1827

10. adenylate kinase (Inorganic triphosphate), EC 2.7.4.3
   AMP + triphosphate(5-) <=> ADP + Diphosphate  (cytosol)
   Genes: g.26457.CDS.1192

11. Adentylate Kinase (GTP), EC 2.7.4.10, 2.7.4.4
   AMP + GTP <=> ADP + GDP  (cytosol)
   Genes: 347253.5.peg.1827

12. Adenylate Cyclase, EC 4.6.1.1
   ATP => 3,5-cyclic AMP(1-) + Diphosphate  (cytosol)
   Genes: g.26457.CDS.1003 or g.26457.CDS.1003

13. ADPribose Diphosphatase, EC 3.6.1.13
   ADPribose + H2O => AMP + 2 H+ + alpha-D-Ribose 5-phosphate  (cytosol)
   Genes: g.26457.CDS.380

14. Adenylosuccinate Synthase, EC 6.3.4.4
   L-aspartate(1-) + GTP + IMP => N6-(1,2-Dicarboxyethyl)-AMP + GDP + 2 H+ + phosphate  (cytosol)
   Genes: 347253.5.peg.1854

15. 3, 5-Bisphosphate Nucleotidase, EC 3.1.3.7, 3.1.3.97
   H2O + adenosine 3,5-bismonophosphate(4-) => AMP + phosphate  (cytosol)
   Genes: unknown gene

16. ATPcytidine 5-Phosphotransferase, EC 2.7.1.213, 2.7.1.48
   ATP + Cytidine => ADP + CMP + H+  (cytosol)
   Genes: g.26457.CDS.951

17. cytidine kinase (GTP), EC 2.7.1.213, 2.7.1.48
   Cytidine + GTP => CMP + GDP + H+  (cytosol)
   Genes: g.26457.CDS.951

18. Cytidylate Kinase (CMP), EC 2.7.4.14, 2.7.4.25
   ATP + CMP <=> ADP + CDP  (cytosol)
   Genes: g.26457.CDS.473

19. adenylate kinase (CTP)
   AMP + CTP <=> ADP + CDP  (cytosol)
   Genes: 347253.5.peg.1827

20. Nucleoside-Diphosphate Kinase (ATP:CDP), EC 2.7.4.6
   ATP + CDP <=> ADP + CTP  (cytosol)
   Genes: g.26457.CDS.1075

21. ribonucleoside-triphosphate reductase (CTP), EC 1.17.4.2
   CTP + Reduced thioredoxin => dCTP + H2O + Oxidized thioredoxin  (cytosol)
   Genes: g.26457.CDS.1082

22. Ribonucleoside-Diphosphate Reductase (CDP), EC 1.17.4.1
   CDP + Reduced thioredoxin => dCDP + H2O + Oxidized thioredoxin  (cytosol)
   Genes: g.26457.CDS.583 and g.26457.CDS.254 and g.26457.CDS.695

23. Deoxyguanylate Kinase (dGMP:ATP), EC 2.7.4.12, 2.7.4.13, 2.7.4.8
   ATP + dGMP <=> ADP + dGDP  (cytosol)
   Genes: g.26457.CDS.1693 or g.26457.CDS.1693

24. adenylate kinase (dGTP)
   AMP + dGTP <=> ADP + dGDP  (cytosol)
   Genes: 347253.5.peg.1827

25. Nucleoside-Diphosphate Kinase (ATP:dGDP), EC 2.7.4.6
   ATP + dGDP <=> ADP + dGTP  (cytosol)
   Genes: g.26457.CDS.1075

26. Deoxyuridine Kinase (ATP:Deoxyuridine), EC 2.7.1.145, 2.7.1.21
   ATP + Deoxyuridine => ADP + dUMP + H+  (cytosol)
   Genes: g.26457.CDS.1450

27. Thymidylate Synthase, EC 2.1.1.45
   dUMP + 5,10-Methylenetetrahydrofolate => 7,8-Dihydrofolate + dTMP  (cytosol)
   Genes: g.26457.CDS.892

28. DTMP Kinase, EC 2.7.4.12, 2.7.4.13, 2.7.4.9
   ATP + dTMP => ADP + dTDP  (cytosol)
   Genes: g.26457.CDS.738

29. adenylate kinase (dTTP)
   AMP + dTTP <=> ADP + dTDP  (cytosol)
   Genes: 347253.5.peg.1827

30. Nucleoside-Diphosphate Kinase (ATP:dTDP), EC 2.7.4.6
   ATP + dTDP <=> ADP + dTTP  (cytosol)
   Genes: g.26457.CDS.1075

31. Nucleoside triphosphate pyrophosphorylase (dttp), EC 3.6.1.19, 3.6.1.9
   dTTP + H2O => dTMP + H+ + Diphosphate  (cytosol)

32. ATP:dUMP Phosphotransferase
   ATP + dUMP <=> ADP + dUDP  (cytosol)
   Genes: g.26457.CDS.1693

33. adenylate kinase (dUTP)
   AMP + dUTP <=> ADP + dUDP  (cytosol)
   Genes: 347253.5.peg.1827

34. Nucleoside-Diphosphate Kinase (ATP:dUDP), EC 2.7.4.6
   ATP + dUDP <=> ADP + dUTP  (cytosol)
   Genes: g.26457.CDS.1075

35. Deoxyuridine Phosphorylase, EC 2.4.2.1, 2.4.2.2, 2.4.2.3
   Deoxyuridine + phosphate <=> 2-Deoxy-D-ribose 1-phosphate + uracil  (cytosol)
   Genes: (g.26457.CDS.214 or g.26457.CDS.891) or g.26457.CDS.1049

36. IMP Dehydrogenase, EC 1.1.1.205
   H2O + IMP + NAD+ => H+ + NADH + Xanthosine 5-phosphate  (cytosol)
   Genes: 347253.5.peg.1933

37. GMP Synthase, EC 6.3.5.2
   ATP + L-glutamine + H2O + Xanthosine 5-phosphate => AMP + L-glutamate(1-) + GMP + 2 H+ + Diphosphate  (cytosol)
   Genes: 347253.5.peg.1087

38. Guanylate Kinase (GMP:ATP), EC 2.7.4.8
   ATP + GMP <=> ADP + GDP  (cytosol)
   Genes: g.26457.CDS.1693 or g.26457.CDS.1693

39. guanylate kinase (GMPdATP), EC 2.7.4.8
   dATP + GMP <=> dADP + GDP  (cytosol)
   Genes: g.26457.CDS.1693

40. adenylate kinase (dATP)
   AMP + dATP <=> ADP + dADP  (cytosol)
   Genes: 347253.5.peg.1827

41. Nucleoside-Diphosphate Kinase (ATP:dADP), EC 2.7.4.6
   ATP + dADP <=> ADP + dATP  (cytosol)
   Genes: g.26457.CDS.1075

42. ATP:AMP Phosphotransferase Ec:2.7.4.11
   ATP + dAMP(2-) <=> ADP + dADP  (cytosol)
   Genes: g.26457.CDS.1192

43. 5-Nucleotidase (GMP), EC 3.1.3.5
   GMP + H2O => Guanosine + phosphate  (cytosol)
   Genes: g.26457.CDS.1384

44. Guanosine Aminohydrolase, EC 3.5.4.15
   Guanosine + H2O + H+ <=> Ammonium + xanthosine  (cytosol)
   Genes: g.26457.CDS.579

45. Purine-Nucleoside Phosphorylase (Xanthosine), EC 2.4.2.-, 2.4.2.1
   phosphate + xanthosine <=> alpha-D-Ribose 1-phosphate + Xanthine  (cytosol)
   Genes: g.26457.CDS.214 or g.26457.CDS.891

46. Purine-Nucleoside Phosphorylase (Adenosine), EC 2.4.2.1
   Adenosine + phosphate <=> Adenine + alpha-D-Ribose 1-phosphate  (cytosol)
   Genes: g.26457.CDS.891 or g.26457.CDS.214

47. 5-Nucleotidase (XMP), EC 3.1.3.5
   H2O + Xanthosine 5-phosphate => phosphate + xanthosine  (cytosol)
   Genes: g.26457.CDS.1384

48. Nucleoside-Diphosphate Kinase (ATP:GDP), EC 2.7.4.6
   ATP + GDP <=> ADP + GTP  (cytosol)
   Genes: g.26457.CDS.1075

49. Nucleoside-Diphosphate Kinase (ATP:UDP), EC 2.7.4.6
   ATP + UDP <=> ADP + UTP  (cytosol)
   Genes: 347253.5.peg.1070

50. CTP Synthase (NH3), EC 6.3.4.2
   ATP + Ammonium + UTP => ADP + CTP + 2 H+ + phosphate  (cytosol)
   Genes: g.26457.CDS.161 or g.26457.CDS.1529

51. UTPcytidine 5-phosphotransferase
   Cytidine + UTP => CMP + H+ + UDP  (cytosol)
   Genes: g.26457.CDS.951

52. ribonucleoside-triphosphate reductase (UTP), EC 1.17.4.2
   Reduced thioredoxin + UTP => dUTP + H2O + Oxidized thioredoxin  (cytosol)
   Genes: g.26457.CDS.1082

53. Uridine triphosphate:AMP phosphotransferase
   AMP + UTP <=> ADP + UDP  (cytosol)
   Genes: 347253.5.peg.1827

54. 5-Nucleotidase (dAMP), EC 3.1.3.5, 3.1.3.89
   dAMP(2-) + H2O => 2-deoxyadenosine + phosphate  (cytosol)
   Genes: g.26457.CDS.1384

55. Deoxyadenosine Deaminase, EC 3.5.4.4
   2-deoxyadenosine + H2O + H+ => Deoxyinosine + Ammonium  (cytosol)
   Genes: g.26457.CDS.1890

56. 5-Nucleotidase (AMP), EC 3.1.3.5
   AMP + H2O => Adenosine + phosphate  (cytosol)
   Genes: g.26457.CDS.1384

57. Adenosine Kinase, EC 2.7.1.20, 2.7.1.74
   Adenosine + ATP => ADP + AMP + H+  (cytosol)
   Genes: g.26457.CDS.166

58. 5-Nucleotidase (dGMP), EC 3.1.3.5, 3.1.3.89
   dGMP + H2O => Deoxyguanosine + phosphate  (cytosol)
   Genes: g.26457.CDS.1384

59. Ribonucleoside-Diphosphate Reductase (ADP), EC 1.17.4.1
   ADP + Reduced thioredoxin => dADP + H2O + Oxidized thioredoxin  (cytosol)
   Genes: g.26457.CDS.695 and g.26457.CDS.583 and g.26457.CDS.254

60. Ribonucleoside-Diphosphate Reductase (GDP), EC 1.17.4.1
   GDP + Reduced thioredoxin => dGDP + H2O + Oxidized thioredoxin  (cytosol)
   Genes: g.26457.CDS.695 and g.26457.CDS.583 and g.26457.CDS.254

61. Ribonucleoside-Diphosphate Reductase (UDP), EC 1.17.4.1
   Reduced thioredoxin + UDP => dUDP + H2O + Oxidized thioredoxin  (cytosol)
   Genes: g.26457.CDS.583 and g.26457.CDS.254 and g.26457.CDS.695

62. ribonucleoside-triphosphate reductase (ATP), EC 1.17.4.2
   ATP + Reduced thioredoxin => dATP + H2O + Oxidized thioredoxin  (cytosol)
   Genes: g.26457.CDS.1082

63. ribonucleoside-triphosphate reductase (GTP), EC 1.17.4.2
   GTP + Reduced thioredoxin => dGTP + H2O + Oxidized thioredoxin  (cytosol)
   Genes: g.26457.CDS.1082

64. Thymidine Kinase (ATP:Thymidine), EC 2.7.1.145, 2.7.1.21
   ATP + Thymidine => ADP + dTMP + H+  (cytosol)
   Genes: g.26457.CDS.1450

65. UMP Kinase, EC 2.7.4.14, 2.7.4.22, 2.7.4.4
   ATP + UMP <=> ADP + UDP  (cytosol)
   Genes: 347253.5.peg.352

66. ITPcytidine 5-phosphotransferase
   Cytidine + ITP(3-) => CMP + H+ + IDP(3-)  (cytosol)
   Genes: g.26457.CDS.473

67. Nucleoside-Diphosphate Kinase (ATP:IDP), EC 2.7.4.6
   ATP + IDP(3-) <=> ADP + ITP(3-)  (cytosol)
   Genes: g.26457.CDS.1075

Subsystem: Nucleotide interconversion